Exchange and demand reactions in an organism or community that the file does not name
Subsystem of enhydrae_gcf (tomstoten/bionetwork_project), a genome-scale metabolic model of an organism or community that the file does not name. It holds 53 reactions.

Boundary reactions, extracellular, both ways: Dethiobiotin; 1-Phosphatidyl-myo-inositol; Ca2+; Na+; Co3+; ps_BS; Episterol; TPP; L-Leucine; Manganese(IV) oxide; Tetrathionate; K+; hexacosanoate; HYXN; 3MOP; L-met-L-ala; L-Histidine; Tetrahydrofolate; 3-Methyl-2-oxobutanoate; N2; Mg; Glycerophosphoglycerol; fe3; gly-L-asn; FADH2; H2O; H+; methymenaquinol 7; mql7; Glycine; L-Alanine; L-Arginine; L-Asparagine; L-Aspartate; L-Cysteine; L-Glutamine; L-Glutamate; L-Isoleucine; L-Lysine; L-Methionine; L-Phenylalanine; L-Proline; L-Serine; L-Threonine; L-Tryptophan; L-Tyrosine; L-Valine; D-Glucose; Co2+; Mn2+; Fe2+; Cl-.
Boundary reactions, cytosol, leaves the system: Biomass.